One subsystem of ModelinRefCondition_pqh2 (SystemsBioinformatics/cbmpy), a genome-scale metabolic model of an organism or community that the file does not name: 7 reactions.
The model file names no subsystems; reactions are grouped by the subsystem or pathway that their identifiers have in BiGG, VMH, KEGG or MetaCyc, so a group may be only a fragment of its pathway.

- 2 Oxidized ferredoxin + Phytyl diphosphate + 1,4-Dihydroxy-2-naphthoate => H+ + CO2 + Diphosphate + 2 Reduced ferredoxin + Demethylphylloquinone in the cytosol. 1,4-dihydroxy-2-naphthoate phytyltransferase, no gene assigned.
- H+ + Homogentisate + Phytyl diphosphate => CO2 + Diphosphate + 2-Methyl-6-phytylquinol in the cytosol. homogenitisate phytyltransferase (EC 2.5.1.115), no gene assigned.
- 2-Methyl-6-phytylquinol => delta-Tocopherol in the cytosol. tocopherol cyclase (d) (EC 5.5.1.24), no gene assigned.
- S-Adenosyl-L-methionine + delta-Tocopherol <=> H+ + S-Adenosyl-L-homocysteine + beta-Tocopherol in the cytosol. tocopherol O-methyltransferase(2) (EC 2.1.1.95), no gene assigned.
- S-Adenosyl-L-methionine + 2-Methyl-6-phytylquinol <=> H+ + S-Adenosyl-L-homocysteine + 2,3-Dimethyl-5-phytylquinol in the cytosol. 2-methyl-6-phytylbenzoquinone methyltransferase (EC 2.1.1.295), no gene assigned.
- 2,3-Dimethyl-5-phytylquinol <=> gamma-Tocopherol in the cytosol. tocopherol cyclase (g) (EC 5.5.1.24), no gene assigned.
- S-Adenosyl-L-methionine + gamma-Tocopherol <=> H+ + S-Adenosyl-L-homocysteine + alpha-Tocopherol in the cytosol. tocopherol O-methyltransferase (EC 2.1.1.95), no gene assigned.

Subsystem: Ubiquinone and other pterpenoids biosynthesis